One subsystem of Model Exported from COBRA Toolbox (emilpaulitz/PCM), a genome-scale metabolic model of an organism or community that the file does not name: 9 reactions and 15 genes.

1. isocitrate hydro-lyase (cis-aconitate-forming), EC 4.2.1.3
   Isocitrate <-> H2O, water + cis-Aconitate  (chloroplast)
   Genes: TAV2_LOCUS10536 or lcl_OU466859.2_prot_CAH2052212.1_772
   KEGG R01900; MetaNetX MNXR191427

2. acetyl-CoA:oxaloacetate C-acetyltransferase (thioester-hydrolysing), EC 2.3.3.1, 2.3.3.3, 2.3.3.5, 2.3.3.16
   H2O, water + [FA0705] CoA 2:0 [Acetyl coenzyme A] + Oxaloacetate -> CoA + H+, proton + Citrate  (chloroplast)
   Genes: lcl_OU466860.2_prot_CAH2058038.1_321 or lcl_OU466861.1_prot_CAH2063447.1_260
   Rhea 16845, 16846; KEGG R00351; MetaNetX MNXR190844

3. L-glutamate:ferredoxin oxidoreductase (transaminating), EC 1.4.7.1
   alpha-Ketoglutarate, 2-Oxoglutarate + Glutamine + 2 H+, proton + 2 Reduced ferredoxin -> 2 Glutamate + 2 Oxidized ferredoxin  (chloroplast)
   Genes: TAV2_LOCUS13637 or TAV2_LOCUS21425 or lcl_OU466860.2_prot_CAH2058563.1_589 or lcl_OU466862.2_prot_CAH2074213.1_3686
   KEGG R00021; MetaNetX MNXR100245

4. citrate hydro-lyase (cis-aconitate-forming), EC 4.2.1.3
   Citrate <-> H2O, water + cis-Aconitate  (chloroplast)
   Genes: TAV2_LOCUS10536 or lcl_OU466859.2_prot_CAH2052212.1_772
   Rhea 10228, 10229; KEGG R01325; MetaNetX MNXR154367

5. 10-formyltetrahydrofolate amidohydrolase, EC 3.5.1.10
   H2O, water + 10-Formyltetrahydrofolate -> Formate + H+, proton + 5,6,7,8-Tetrahydrofolate  (chloroplast)
   Genes: GRMZM2G019437_T03.CDS or GRMZM2G155626_T01.CDS or GRMZM2G019437_T01.CDS or GRMZM2G019437_T02.CDS or GRMZM2G168281_T01.CDS
   Rhea 19833, 19834; KEGG R00944; MetaNetX MNXR191095
   Note: Evidence and GPR from Uniprot or BRENDA

6. formate:NAD+ oxidoreductase, EC 1.17.1.9
   NAD+ + Formate <-> NADH + CO2, carbon dioxide  (chloroplast)
   Genes: lcl_OU466862.2_prot_CAH2072734.1_2862
   Rhea 15985, 15986; KEGG R00519; MetaNetX MNXR99475

7. D-glycerate:NAD+ 2-oxidoreductase, EC 1.1.1.26, 1.1.1.29, 1.1.1.81
   NADH + Hydroxypyruvate -> NAD+ + Glycerate  (chloroplast)
   Rhea 17905, 17906; KEGG R01388; MetaNetX MNXR100325
   Note: Imported from aragem model, gpr from Uniprot

8. hydrogen-peroxide:hydrogen-peroxide oxidoreductase, EC 1.11.1.21, 1.11.1.6
   2 Hydrogen peroxide -> 2 H2O, water + O2, oxygen  (chloroplast)
   Rhea 20309, 20310; KEGG R00009; MetaNetX MNXR96455
   Note: Imported from aragem model, gpr from Uniprot

9. D-glycerate:NADP+ 2-oxidoreductase, EC 1.1.1.79, 1.1.1.81
   NADPH + Hydroxypyruvate -> NADP+ + Glycerate  (chloroplast)
   Genes: At1g17650
   Rhea 18657, 18658; KEGG R01392; MetaNetX MNXR100336
   Note: Imported from aragem model, gpr from Uniprot

Subsystem: Glyoxylate and dicarboxylate metabolism